One subsystem of Path2Models BMID000000140933, a genome-scale metabolic model of Mycobacterium tuberculosis (strain F11): 16 reactions and 21 genes.
The model assigns no subsystems; reactions are grouped by the KEGG pathway of their KEGG reaction, so a group may be only a fragment of its pathway. Arrows are two-way because the pipeline did not curate directions.

1. UDP-N-acetylmuramoyl-L-alanyl-D-glutamyl-meso-2,6-diaminoheptanedioate:D-alanyl-D-alanine ligase(ADP-forming), EC 6.3.2.10, 6.3.2.15
   H(+) + UDP-N-acetylmuramoyl-L-alanyl-D-glutamyl-6-carboxy-L-lysyl-D-alanyl-D-alanine + ADP + phosphate <=> UDP-N-acetylmuramoyl-L-alanyl-D-gamma-glutamyl-meso-2,6-diaminoheptanedioate(4-) + ATP + D-alanyl-D-alanine  (intracellular)
   Genes: TBFG_12187 or MetaCyc_GH7I_2206_MONOMER
   KEGG R04617

2. D-alanine:D-alanine ligase (ADP-forming), EC 6.3.2.4
   H(+) + D-alanyl-D-alanine + ADP + phosphate <=> 2 D-alanine zwitterion + ATP  (intracellular)
   Genes: TBFG_12996 or MetaCyc_GH7I_3025_MONOMER
   KEGG R01150

3. UDP-N-acetylmuramoyl-L-alanyl-D-glutamyl-L-lysine:alanyl-D-alanine ligase (ADP-forming), EC 6.3.2.10
   H(+) + ADP + UDP-N-acetyl-alpha-D-muramoyl-L-alanyl-gamma-D-glutamyl-L-lysyl-D-alanyl-D-alanine + phosphate <=> ATP + D-alanyl-D-alanine + UDP-N-acetylmuramoyl-L-alanyl-D-gamma-glutamyl-L-lysine(3-)  (intracellular)
   Genes: TBFG_12187
   KEGG R04573

4. UDP-N-acetylmuramoyl-L-alanyl-D-glutamate:L-lysine gamma-ligase (ADP-forming), EC 6.3.2.7
   H(+) + ADP + UDP-N-acetylmuramoyl-L-alanyl-D-gamma-glutamyl-L-lysine(3-) + phosphate <=> ATP + L-lysinium(1+) + UDP-N-acetylmuramoyl-L-alanyl-D-glutamate(4-)  (intracellular)
   Genes: MetaCyc_GH7I_2207_MONOMER
   KEGG R02786

5. UDP-N-acetylmuramoyl-L-alanyl-D-glutamate:(L)-meso-2,6-diaminoheptanedioate gamma-ligase (ADP-forming), EC 6.3.2.13
   H(+) + UDP-N-acetylmuramoyl-L-alanyl-D-gamma-glutamyl-meso-2,6-diaminoheptanedioate(4-) + ADP + phosphate <=> ATP + meso-2,6-diaminopimelic acid dizwitterion + UDP-N-acetylmuramoyl-L-alanyl-D-glutamate(4-)  (intracellular)
   Genes: TBFG_12188 or MetaCyc_GH7I_2207_MONOMER
   KEGG R02788

6. UDP-N-acetylmuramoyl-L-alanine:D-glutamate ligase(ADP-forming), EC 6.3.2.9
   H(+) + ADP + phosphate + UDP-N-acetylmuramoyl-L-alanyl-D-glutamate(4-) <=> UDP-N-acetylmuramoyl-L-alaninate(3-) + ATP + D-glutamate  (intracellular)
   Genes: TBFG_12185 or MetaCyc_GH7I_2204_MONOMER
   KEGG R02783

7. UDP-N-acetylmuramate:L-alanine ligase (ADP-forming), EC 6.3.2.8
   H(+) + UDP-N-acetylmuramoyl-L-alaninate(3-) + ADP + phosphate <=> ATP + L-alanine zwitterion + UDP-N-acetyl-alpha-D-muramate  (intracellular)
   Genes: TBFG_12182 or MetaCyc_GH7I_2201_MONOMER
   KEGG R03193

8. UDP-N-acetylmuramate:NADP+ oxidoreductase, EC 1.1.1.158
   H(+) + NADH(2-) + UDP-N-acetyl-3-O-(1-carboxylatovinyl)-alpha-D-glucosamine <=> UDP-N-acetyl-alpha-D-muramate + NAD(+)  (intracellular)
   Genes: TBFG_10490
   KEGG R03191

9. UDP-N-acetylmuramate:NADP+ oxidoreductase, EC 1.1.1.158
   H(+) + UDP-N-acetyl-3-O-(1-carboxylatovinyl)-alpha-D-glucosamine + NADPH <=> NADP(+) + UDP-N-acetyl-alpha-D-muramate  (intracellular)
   Genes: TBFG_10490 or MetaCyc_GH7I_494_MONOMER
   KEGG R03192

10. undecaprenyl-diphosphate phosphohydrolase, EC 3.6.1.27
   H2O + Undecaprenyl diphosphate <=> H(+) + ditrans,octacis-undecaprenyl phosphate + phosphate  (intracellular)
   Genes: TBFG_12166 or MetaCyc_GH7I_2184_MONOMER
   KEGG R05627

11. UDPMurAc(oyl-L-Ala-D-gamma-Glu-L-Lys-D-Ala-D-Ala):undecaprenyl-phosphate phospho-N-acetylmuramoyl-pentapeptide-transferase, EC 2.7.8.13
   undecaprenyldiphosphonato-N-acetylmuramoyl-L-alanyl-D-gamma-glutamyl-L-lysyl-D-alanyl-D-alanine + UMP(2-) <=> UDP-N-acetyl-alpha-D-muramoyl-L-alanyl-gamma-D-glutamyl-L-lysyl-D-alanyl-D-alanine + ditrans,octacis-undecaprenyl phosphate  (intracellular)
   Genes: TBFG_12186
   KEGG R05629

12. UDP-N-acetylmuramoyl-L-alanyl-gamma-D-glutamyl-meso-2,6-diaminopimeloyl-D-alanyl-D-alanine:undecaprenyl-phosphate phospho-N-acetylmuramoyl-pentapeptide-transferase, EC 2.7.8.13
   UDP-N-acetylmuramoyl-L-alanyl-D-glutamyl-6-carboxy-L-lysyl-D-alanyl-D-alanine + ditrans,octacis-undecaprenyl phosphate <=> N-acetylmuramoyl-L-alanyl-D-glutamyl-meso-2,6-diaminopimelyl-D-alanyl-D-alanine-diphosphoundecaprenol + UMP(2-)  (intracellular)
   Genes: TBFG_12186 or MetaCyc_GH7I_2205_MONOMER
   KEGG R05630

13. UDP-N-acetyl-D-glucosamine:undecaprenyl-diphospho-N-acetylmuramoyl-L-alanyl-gamma-D-glutamyl-meso-2,6-diaminopimeloyl-D-alanyl-D-alanine 4-beta-N-acetylglucosaminlytransferase, EC 2.4.1.227
   H(+) + N-acetylmuramoyl-L-alanyl-D-glutamyl-meso-2,6-diaminopimelyl-D-alanyl-D-alanine-diphosphoundecaprenyl-N-acetylglucosamine + UDP <=> N-acetylmuramoyl-L-alanyl-D-glutamyl-meso-2,6-diaminopimelyl-D-alanyl-D-alanine-diphosphoundecaprenol + UDP-N-acetyl-alpha-D-glucosamine(2-)  (intracellular)
   Genes: TBFG_12183 or MetaCyc_GH7I_2202_MONOMER
   KEGG R05032, R06174

14. Phosphoenolpyruvate:UDP-N-acetyl-D-glucosamine 1-carboxyvinyl-transferase, EC 2.5.1.7
   UDP-N-acetyl-alpha-D-glucosamine(2-) + phosphoenolpyruvate <=> UDP-N-acetyl-3-O-(1-carboxylatovinyl)-alpha-D-glucosamine + phosphate  (intracellular)
   Genes: TBFG_11342 or MetaCyc_GH7I_1360_MONOMER
   KEGG R00660

15. UDP-N-acetyl-D-glucosamine:N-acetyl-alpha-D-muramyl(oyl-L-Ala-gamma-D-Glu-L-Lys-D-Ala-D-Ala)-diphosphoundecaprenol 4-beta-N-acetylglucosaminlytransferase, EC 2.4.1.227
   H(+) + undecaprenyldiphosphonato-N-acetyl-(N-acetylglucosaminyl)muramoyl-L-alanyl-gamma-D-glutamyl-L-lysyl-D-alanyl-D-alanine + UDP <=> undecaprenyldiphosphonato-N-acetylmuramoyl-L-alanyl-D-gamma-glutamyl-L-lysyl-D-alanyl-D-alanine + UDP-N-acetyl-alpha-D-glucosamine(2-)  (intracellular)
   Genes: TBFG_12183 or MetaCyc_GH7I_2202_MONOMER
   KEGG R05662, R06173

16. [poly-N-acetyl-D-glucosaminyl-(1->4)-(N-acetyl-D-muramoylpentapeptide)]-diphosphoundecaprenol:[N-acetyl-D-glucosaminyl-(1->4)-N-acetyl-D-muramoylpentapeptide]-diphosphoundecaprenol polysaccharidetransferase, EC 2.4.1.129
   [GlcNAc-(1->4)-Mur2Ac(oyl-L-Ala-g-D-Glu-A2pm-D-Ala-D-Ala)]n-diphosphoundecaprenol + Undecaprenyl diphosphate <=> [GlcNAc-(1->4)-Mur2Ac(oyl-L-Ala-g-D-Glu-A2pm-D-Ala-D-Ala)]n-diphosphoundecaprenol + N-acetylmuramoyl-L-alanyl-D-glutamyl-meso-2,6-diaminopimelyl-D-alanyl-D-alanine-diphosphoundecaprenyl-N-acetylglucosamine  (intracellular)
   Genes: TBFG_10016
   KEGG R04519, R06177

Subsystem: Peptidoglycan biosynthesis